Glycosylphosphatidylinositol (GPI)-anchor biosynthesis in Homo sapiens
Subsystem of blankName (saracardoso/Metabolic_Models), a genome-scale metabolic model of Homo sapiens. It holds 29 reactions and 25 genes.

1. MAR08379, EC 2.4.1.198
   PI pool + UDP-N-acetylglucosamine => H+ + N-acetyl-D-glucosaminylphosphatidylinositol + UDP  (cytosol)
   Genes: (PIGQ and PIGH and PIGC and PIGA) or HERC3 or PYURF or PIGP or PIGY
   KEGG R05916; MetaNetX MNXR102820

2. MAR08380, EC 3.5.1.89
   H2O + N-acetyl-D-glucosaminylphosphatidylinositol => 6-(alpha-D-glucosaminyl)-1-phosphatidyl-1D-myo-inositol + acetate  (cytosol)
   Genes: PIGL
   KEGG R05917; MetaNetX MNXR95257

3. MAR08381, EC 2.3.-.-
   6-(alpha-D-glucosaminyl)-1-phosphatidyl-1D-myo-inositol + palmitoyl-CoA => CoA + glucosaminyl-acylphosphatidylinositol  (cytosol)
   Genes: PIGW
   KEGG R05918; MetaNetX MNXR100415

4. MAR07185, EC 2.4.1.198
   PI pool + UDP-N-acetylglucosamine => H+ + N-acetyl-D-glucosaminylphosphatidylinositol + UDP  (endoplasmic reticulum)
   Genes: (PIGQ and PIGH and PIGC and PIGA) or HERC3 or PYURF or PIGP or PIGY
   KEGG R05916; MetaNetX MNXR109940 Closed in the default model.

5. MAR07186, EC 3.5.1.89
   H2O + N-acetyl-D-glucosaminylphosphatidylinositol => 6-(alpha-D-glucosaminyl)-1-phosphatidyl-1D-myo-inositol + acetate  (endoplasmic reticulum)
   Genes: PIGL
   KEGG R05917; MetaNetX MNXR109941 Closed in the default model.

6. MAR07187, EC 2.3.-.-
   6-(alpha-D-glucosaminyl)-1-phosphatidyl-1D-myo-inositol + palmitoyl-CoA => CoA + glucosaminyl-acylphosphatidylinositol  (endoplasmic reticulum)
   Genes: PIGW
   KEGG R05918; MetaNetX MNXR109942 Closed in the default model.

7. MAR08383, EC 2.4.1.-
   dolichyl-phosphate-D-mannose + glucosaminyl-acylphosphatidylinositol => dolichyl-phosphate + H+ + mgacpail heparan sulfate  (endoplasmic reticulum)
   Genes: PIGM and PIGX
   KEGG R05919; MetaNetX MNXR100422, MNXR109943

8. MAR08384, EC 2.4.1.-
   dolichyl-phosphate-D-mannose + mgacpail heparan sulfate => dolichyl-phosphate + H+ + m2gacpail heparan sulfate  (endoplasmic reticulum)
   Genes: PIGV
   KEGG R05921; MetaNetX MNXR100490, MNXR109945

9. MAR08385, EC 2.4.1.-
   dolichyl-phosphate-D-mannose + m2gacpail heparan sulfate => dolichyl-phosphate + H+ + m3gacpail heparan sulfate  (endoplasmic reticulum)
   Genes: PIGB
   KEGG R05922; MetaNetX MNXR100499, MNXR109946

10. MAR08393
   m3gacpail heparan sulfate + PE-LD pool => 1,2-diacylglycerol-LD-PE pool + em3gacpail heparan sulfate  (endoplasmic reticulum)
   Genes: PIGF or PIGO or PIGG
   KEGG R08107; MetaNetX MNXR100501, MNXR111686

11. MAR08395
   em3gacpail heparan sulfate + PE-LD pool => 1,2-diacylglycerol-LD-PE pool + emem2gacpail heparan sulfate  (endoplasmic reticulum)
   Genes: PIGF or PIGG

12. MAR08399, EC 2.7.-.-
   emem2gacpail heparan sulfate + PE-LD pool => 1,2-diacylglycerol-LD-PE pool + gpi heparan sulfate  (endoplasmic reticulum)
   Genes: PIGN

13. MAR08404
   glycophosphatidylinositol-(GPI)-anchored-protein-precursor + gpi heparan sulfate => gpi_prot heparan sulfate + gpi_sig  (endoplasmic reticulum)
   Genes: PIGS and PIGU and PIGT and PIGK and GPAA1
   MetaNetX MNXR100539

14. MAR08405, EC 3.1.-.-
   gpi_prot heparan sulfate + H2O => dgpi_prot heparan sulfate + H+ + palmitate  (endoplasmic reticulum)
   Genes: PGAP1
   MetaNetX MNXR100419

15. MAR08397, EC 2.7.-.-
   em3gacpail heparan sulfate + PE-LD pool => 1,2-diacylglycerol-LD-PE pool + em2emgacpail heparan sulfate  (endoplasmic reticulum)
   Genes: PIGN Closed in the default model.

16. MAR08390, EC 2.4.1.-
   dolichyl-phosphate-D-mannose + em2emgacpail heparan sulfate => dolichyl-phosphate + H+ + mem2emgacpail heparan sulfate  (endoplasmic reticulum)
   Genes: PIGZ
   MetaNetX MNXR100530 Closed in the default model.

17. MAR08407
   glycophosphatidylinositol-(GPI)-anchored-protein-precursor + mem2emgacpail heparan sulfate => gpi_sig + mem2emgacpail_prot heparan sulfate  (endoplasmic reticulum)
   Genes: PIGS and PIGU and PIGT and PIGK and GPAA1
   MetaNetX MNXR101316

18. MAR08398
   em2emgacpail heparan sulfate + PE-LD pool => 1,2-diacylglycerol-LD-PE pool + gpi heparan sulfate  (endoplasmic reticulum)
   Genes: PIGF or PIGG
   MetaNetX MNXR100527

19. MAR08402
   em2emgacpail heparan sulfate + glycophosphatidylinositol-(GPI)-anchored-protein-precursor => em2emgacpail_prot heparan sulfate + gpi_sig  (endoplasmic reticulum)
   Genes: PIGS and PIGU and PIGT and PIGK and GPAA1

20. MAR08403, EC 3.1.-.-
   em2emgacpail_prot heparan sulfate + H2O => dem2emgacpail_prot heparan sulfate + H+ + palmitate  (endoplasmic reticulum)
   Genes: PGAP1
   MetaNetX MNXR100417

21. MAR08394, EC 2.7.-.-
   m3gacpail heparan sulfate + PE-LD pool => 1,2-diacylglycerol-LD-PE pool + m2emgacpail heparan sulfate  (endoplasmic reticulum)
   Genes: PIGN
   MetaNetX MNXR100503 Closed in the default model.

22. MAR08389, EC 2.4.1.-
   dolichyl-phosphate-D-mannose + m2emgacpail heparan sulfate => dolichyl-phosphate + H+ + m3emgacpail heparan sulfate  (endoplasmic reticulum)
   Genes: PIGZ
   MetaNetX MNXR100521

23. MAR08401
   m3emgacpail heparan sulfate + PE-LD pool => 1,2-diacylglycerol-LD-PE pool + mem2emgacpail heparan sulfate  (endoplasmic reticulum)
   Genes: PIGF or PIGO or PIGG
   MetaNetX MNXR101318

24. MAR08396
   m2emgacpail heparan sulfate + PE-LD pool => 1,2-diacylglycerol-LD-PE pool + em2emgacpail heparan sulfate  (endoplasmic reticulum)
   Genes: PIGF or PIGO or PIGG
   MetaNetX MNXR100518

25. MAR08406
   glycophosphatidylinositol-(GPI)-anchored-protein-precursor + m3gacpail heparan sulfate => gpi_sig + m3gacpail_prot heparan sulfate  (endoplasmic reticulum)
   Genes: PIGS and PIGU and PIGT and PIGK and GPAA1
   MetaNetX MNXR101312

26. MAR08392, EC 2.7.-.-
   m2gacpail heparan sulfate + PE-LD pool => 1,2-diacylglycerol-LD-PE pool + memgacpail heparan sulfate  (endoplasmic reticulum)
   Genes: PIGN
   KEGG R05920; MetaNetX MNXR100496, MNXR109944 Closed in the default model.

27. MAR08388, EC 2.4.1.-
   dolichyl-phosphate-D-mannose + memgacpail heparan sulfate => dolichyl-phosphate + H+ + m2emgacpail heparan sulfate  (endoplasmic reticulum)
   Genes: PIGB
   MetaNetX MNXR96318

28. MAR08391, EC 2.7.-.-
   mgacpail heparan sulfate + PE-LD pool => 1,2-diacylglycerol-LD-PE pool + emgacpail heparan sulfate  (endoplasmic reticulum)
   Genes: PIGN
   MetaNetX MNXR100486

29. MAR08387, EC 2.4.1.-
   dolichyl-phosphate-D-mannose + emgacpail heparan sulfate => dolichyl-phosphate + H+ + memgacpail heparan sulfate  (endoplasmic reticulum)
   Genes: PIGV
   MetaNetX MNXR100516

Genes: PIGQ, PIGH, PIGC, PIGA, HERC3, PYURF, PIGP, PIGY, PIGL, PIGW, PIGM, PIGX, PIGV, PIGB, PIGZ, PIGN, PIGF, PIGO, PIGG, PIGS, PIGU, PIGT, PIGK, GPAA1, PGAP1